Lactobacillus_rhamnosus (ChildrenGutMicrobialGEMs): Purine metabolism
Organism: Lacticaseibacillus rhamnosus
54 reactions.

1. Ribonucleotide reductase: ATP (rxn05232), EC 1.17.4.2
   ATP + trdrd -> H2O + trdox + dATP  (cyrosol)

2. ATP:nucleoside-diphosphate phosphatransferase (rxn00839), EC 2.7.4.6
   ATP + dADP <-> ADP + dATP  (cyrosol)

3. Deoxyadenosine aminohydrolase (rxn01858), EC 3.5.4.4
   H+ + H2O + Deoxyadenosine -> NH3 + Deoxyinosine  (cyrosol)

4. Deoxyinosine:orthophosphate ribosyltransferase (rxn01985), EC 2.4.2.1
   H+ + Phosphate + Deoxyinosine <-> deoxyribose-1-phosphate + HYXN  (cyrosol)

5. IMP:pyrophosphate phosphoribosyltransferase (rxn00836), EC 2.4.2.8
   PRPP + HYXN -> PPi + IMP  (cyrosol)

6. IMP 1,2-hydrolase (decyclizing) (rxn00832), EC 2.1.2.3
   H2O + IMP <-> FAICAR  (cyrosol)

7. 10-Formyltetrahydrofolate:5'-phosphoribosyl-5-amino-4- (rxn03137), EC 2.1.2.3
   10-Formyltetrahydrofolate + AICAR <-> Tetrahydrofolate + FAICAR  (cyrosol)

8. 10-Formyltetrahydrofolate:5'-phosphoribosylglycinamide (rxn03004), EC 2.1.2.2
   10-Formyltetrahydrofolate + GAR <-> H+ + Tetrahydrofolate + N-Formyl-GAR  (cyrosol)

9. 5'-Phosphoribosylformylglycinamide:L-glutamine amido-ligase (rxn03084), EC 6.3.5.3
   ATP + H2O + L-Glutamine + N-Formyl-GAR -> H+ + ADP + Phosphate + 5'-Phosphoribosylformylglycinamidine + L-Glutamate  (cyrosol)

10. 2-(Formamido)-N1-(5-phosphoribosyl)acetamidine cyclo-ligase (rxn02937), EC 6.3.3.1
   ATP + 5'-Phosphoribosylformylglycinamidine <-> H+ + ADP + Phosphate + AIR  (cyrosol)

11. IMP:NAD+ oxidoreductase (rxn00834), EC 1.1.1.205
   H2O + NAD + IMP <-> H+ + NADH + XMP  (cyrosol)

12. Xanthosine-5'-phosphate:L-glutamine amido-ligase (AMP-forming) (rxn00917), EC 6.3.5.2
   ATP + H2O + L-Glutamine + XMP -> H+ + AMP + PPi + L-Glutamate + GMP  (cyrosol)

13. ATP:(d)GMP phosphotransferase (rxn00239), EC 2.7.4.8
   ATP + GMP <-> ADP + GDP  (cyrosol)

14. NADH:guanosine-5'-phosphate oxidoreductase(deaminating) (rxn00837), EC 1.6.6.8
   2 H+ + NADPH + GMP -> NADP + NH3 + IMP  (cyrosol)

15. IMP:L-aspartate ligase (GDP-forming) (rxn00838), EC 6.3.4.4
   GTP + L-Aspartate + IMP -> 2 H+ + Phosphate + GDP + Adenylosuccinate  (cyrosol)

16. N6-(1,2-Dicarboxyethyl)AMP AMP-lyase (rxn00800), EC 4.3.2.2
   Adenylosuccinate <-> Fumarate + AMP  (cyrosol)

17. 1-(5'-Phosphoribosyl)-5-amino-4-(N-succinocarboxamide)-imidazole (rxn03136), EC 4.3.2.2
   SAICAR <-> Fumarate + AICAR  (cyrosol)

18. Inosine ribohydrolase (rxn01299), EC 3.2.2.1
   H2O + Inosine <-> D-Ribose + HYXN  (cyrosol)

19. Adenosine ribohydrolase (rxn00927), EC 3.2.2.1
   H2O + Adenosine <-> Adenine + D-Ribose  (cyrosol)

20. Guanosine ribohydrolase (rxn01226), EC 3.2.2.1
   H2O + Guanosine <-> Guanine + D-Ribose  (cyrosol)

21. Xanthosine ribohydrolase (rxn01545), EC 3.2.2.1
   H2O + Xanthosine <-> XAN + D-Ribose  (cyrosol)

22. Xanthosine:orthophosphate ribosyltransferase (rxn01649), EC 2.4.2.-
   H+ + Phosphate + Xanthosine <-> Ribose 1-phosphate + XAN  (cyrosol)

23. XMP:pyrophosphate phosphoribosyltransferase (rxn01544), EC 2.4.2.22
   XAN + PRPP -> PPi + XMP  (cyrosol)

24. Adenosine:orthophosphate ribosyltransferase (rxn01138), EC 2.4.2.1
   H+ + Phosphate + Adenosine <-> Adenine + Ribose 1-phosphate  (cyrosol)

25. AMP:pyrophosphate phosphoribosyltransferase (rxn00139), EC 2.4.2.7
   Adenine + PRPP -> AMP + PPi  (cyrosol)

26. Deoxyadenosine:orthophosphate ribosyltransferase (rxn01859), EC 2.4.2.1
   H+ + Phosphate + Deoxyadenosine <-> deoxyribose-1-phosphate + Adenine  (cyrosol)

27. Deoxyguanosine:orthophosphate ribosyltransferase (rxn01446), EC 2.4.2.1
   H+ + Phosphate + Deoxyguanosine <-> Guanine + deoxyribose-1-phosphate  (cyrosol)

28. GMP:pyrophosphate phosphoribosyltransferase (rxn00915), EC 2.4.2.22
   Guanine + PRPP -> PPi + GMP  (cyrosol)

29. guanosine:orthophosphate ribosyltransferase (rxn01548), EC 2.4.2.1
   H+ + Phosphate + Guanosine <-> Guanine + Ribose 1-phosphate  (cyrosol)

30. inosine:orthophosphate ribosyltransferase (rxn01358), EC 2.4.2.1
   H+ + Phosphate + Inosine <-> Ribose 1-phosphate + HYXN  (cyrosol)

31. ATP:deoxyadenosine 5'-phosphotransferase (rxn01508), EC 2.7.1.76
   ATP + Deoxyadenosine <-> ADP + dAMP  (cyrosol)

32. ATP:AMP phosphotransferase (rxn01127), EC 2.7.4.11
   ATP + dAMP <-> ADP + dADP  (cyrosol)

33. ATP:GTP 3'-pyrophosphotransferase (rxn00303), EC 2.7.6.5
   ATP + GTP <-> AMP + Guanosine 5'-triphosphate,3'-diphosphate  (cyrosol)

34. Ribonucleotide reductase: ADP (rxn05231), EC 1.17.4.1
   ADP + trdrd -> H2O + trdox + dADP  (cyrosol)

35. Adenosine aminohydrolase (rxn01137), EC 3.5.4.4
   H+ + H2O + Adenosine -> NH3 + Inosine  (cyrosol)

36. 2',3'-Cyclic AMP 3'-nucleotidohydrolase (rxn02521), EC 3.1.4.16
   H2O + 2',3'-Cyclic AMP -> 3'-AMP  (cyrosol)

37. 1-(5-Phosphoribosyl)-5-amino-4-carboxyimidazole:L-aspartate ligase (rxn03147), EC 6.3.2.6
   ATP + 5'-Phosphoribosyl-4-carboxy-5-aminoimidazole + L-Aspartate -> 2 H+ + ADP + Phosphate + SAICAR  (cyrosol)

38. ATP:nucleoside-diphosphate phosphatransferase (rxn00515), EC 2.7.4.6
   ATP + IDP <-> ADP + ITP  (cyrosol)

39. 2',3'-Cyclic GMP 3'-nucleotidohydrolase (rxn03483), EC 3.1.4.16
   H2O + 2',3'-Cyclic GMP -> Gp  (cyrosol)

40. Ribonucleotide reductase: GTP (rxn05234), EC 1.17.4.2
   GTP + trdrd -> H2O + dGTP + trdox  (cyrosol)

41. dGTP triphosphohydrolase (rxn01352), EC 3.1.5.1
   H2O + dGTP <-> H+ + Deoxyguanosine + Triphosphate  (cyrosol)

42. ATP:deoxyguanosine 5'-phosphotransferase (rxn01444), EC 2.7.1.113
   ATP + Deoxyguanosine <-> ADP + dGMP  (cyrosol)

43. ATP:(d)GMP phosphotransferase (rxn01509), EC 2.7.4.12
   ATP + dGMP <-> ADP + dGDP  (cyrosol)

44. ATP:nucleoside-diphosphate phosphatransferase (rxn01353), EC 2.7.4.6
   ATP + dGDP <-> ADP + dGTP  (cyrosol)

45. 5-Phosphoribosylamine:pyrophosphate phosphoribosyltransferase (rxn00790), EC 2.4.2.14
   H2O + L-Glutamine + PRPP -> PPi + L-Glutamate + 5-Phosphoribosylamine  (cyrosol)

46. 5-Phospho-D-ribosylamine:glycine ligase (ADP-forming) (rxn02895), EC 6.3.4.13
   ATP + Glycine + 5-Phosphoribosylamine -> H+ + ADP + Phosphate + GAR  (cyrosol)

47. ATP:AMP phosphotransferase (rxn00097), EC 2.7.4.3
   ATP + AMP <-> 2 ADP  (cyrosol)

48. 1-(5-Phospho-D-ribosyl)-5-amino-4-imidazolecarboxylate carboxy-lyase (rxn02938), EC 4.1.1.21
   H+ + 5'-Phosphoribosyl-4-carboxy-5-aminoimidazole -> CO2 + AIR  (cyrosol)

49. Ribonucleotide reductase: GDP (rxn05233), EC 1.17.4.1
   GDP + trdrd -> H2O + dGDP + trdox  (cyrosol)

50. ATP pyrophosphate-lyase (cyclizing) (rxn00065), EC 4.6.1.1
   ATP -> PPi + cAMP  (cyrosol)

51. ATP:nucleoside-diphosphate phosphatransferase (rxn00237), EC 2.7.4.6
   ATP + GDP <-> ADP + GTP  (cyrosol)

52. ATP phosphohydrolase (protein-secreting) (rxn00062), EC 3.6.1.-
   ATP + H2O -> H+ + ADP + Phosphate  (cyrosol)
   Genes: unknown gene

53. rxn04457
   H+ + 5-Hydroxy-2-oxo-4-ureido-2,5-dihydro-1H-imidazole-5-carboxylate -> CO2 + (R)-Allantoin  (cyrosol)
   Genes: unknown gene

54. rxn04456, EC 4.1.1.-
   H+ + 5-Hydroxy-2-oxo-4-ureido-2,5-dihydro-1H-imidazole-5-carboxylate -> CO2 + Allantoin  (cyrosol)
   Genes: unknown gene